AGORA 1.03 Helicobacter pullorum MIT 98-5489: NAD metabolism
Organism: Helicobacter pullorum MIT 98-5489
12 reactions and 7 genes.

1. L-aspartate oxidase (ASPO1), EC 1.4.3.16, 1.4.3.2
   L-aspartate(1-) + H2O + O2 → Hydrogen peroxide + Ammonium + Oxaloacetate  (cytosol)
   Genes: 537972.5.peg.1608

2. L-aspartate oxidase (ASPO5), EC 1.5.99
   L-aspartate(1-) + Fumarate → H+ + Iminoaspartate + Succinate  (cytosol)

3. quinolinate synthase (QULNS), EC 2.5.1.72
   Dihydroxyacetone phosphate + Iminoaspartate → 2 H2O + phosphate + quinolinate(2-)  (cytosol)
   Genes: 537972.5.peg.1380

4. Nicotinate-Nucleotide Diphosphorylase (Carboxylating) (NNDPR), EC 2.4.2.19
   2 H+ + 5-Phospho-alpha-D-ribose 1-diphosphate + quinolinate(2-) → CO2 + Nicotinate D-ribonucleotide + Diphosphate  (cytosol)
   Genes: 537972.5.peg.1381

5. Nicotinate-Nucleotide Adenylyltransferase (NNATr), EC 2.7.7.1, 2.7.7.18
   ATP + H+ + Nicotinate D-ribonucleotide → Deamino-NAD+ + Diphosphate  (cytosol)
   Genes: 537972.5.peg.439 and 537972.5.peg.440

6. NAD synthase (nh3) (NADS1), EC 6.3.1.5, 6.3.5.1
   ATP + Deamino-NAD+ + Ammonium → AMP + H+ + NAD+ + Diphosphate  (cytosol)
   Genes: 537972.5.peg.312

7. NAD Synthase (Glutamine-Hydrolysing) (NADS2), EC 6.3.5.1
   ATP + Deamino-NAD+ + L-glutamine + H2O → AMP + L-glutamate(1-) + H+ + NAD+ + Diphosphate  (cytosol)

8. L-aspartate oxidase (ASPO6), EC 1.4.3.16
   L-aspartate(1-) + O2 → Hydrogen peroxide + H+ + Iminoaspartate  (cytosol)
   Genes: 537972.5.peg.1608

9. L-aspartate oxidase (ASPO7)
   L-aspartate(1-) + FMN → Reduced FMN + H+ + Iminoaspartate  (cytosol)
   Genes: 537972.5.peg.1608

10. NAD Kinase (NADK), EC 2.7.1.23
   ATP + NAD+ → ADP + H+ + NADP+  (cytosol)
   Genes: 537972.5.peg.1849

11. NAD kinase (dTTP) (NADK2), EC 2.7.1.23
   dTTP + NAD+ → dTDP + H+ + NADP+  (cytosol)
   Genes: 537972.5.peg.1849

12. NAPRTase (NAPRT), EC 2.4.2.11
   H+ + Nicotinate + 5-Phospho-alpha-D-ribose 1-diphosphate → Nicotinate D-ribonucleotide + Diphosphate  (cytosol)